Valine, leucine, and isoleucine metabolism in Bacteroides xylanisolvens XB1A
Subsystem of AGORA2 Bacteroides xylanisolvens XB1A, a genome-scale metabolic model of Bacteroides xylanisolvens XB1A, version 2.01. It holds 24 reactions and 15 genes.

reaction | equation | compartment | EC | gene rule | PMID
DHAD1: dihydroxy-acid dehydratase (2,3-dihydroxy-3-methylbutanoate) | (R)-2,3-Dihydroxy-3-methylbutanoate => 3-methyl-2-oxobutanoate + H2O | cytosol | 4.2.1.9 | 657309.4.4802.peg | -
3MOBS: 3-methyl-2-oxobutanoate synthase | 3-Carboxy-3-hydroxy-4-methylpentanoate + CoA + H+ <=> 3-methyl-2-oxobutanoate + Acetyl-CoA + H2O | cytosol | 2.3.3.13, 4.1.3.12 | 657309.4.276.peg | -
VALTA: Valine Transaminase | 2-Oxoglutarate + L-valine <=> 3-methyl-2-oxobutanoate + L-glutamate | cytosol | 2.6.1.42, 2.6.1.6 | 657309.4.1808_18.peg | -
ILETA: Isoleucine Transaminase | 2-Oxoglutarate + L-isoleucine <=> 3-methyl-2-oxopentanoate + L-glutamate | cytosol | 2.6.1.42 | 657309.4.1808_18.peg | -
LEUTA: Leucine Transaminase | 2-Oxoglutarate + L-leucine <=> 4-methyl-2-oxopentanoate + L-glutamate | cytosol | 2.6.1.42, 2.6.1.6, 2.6.1.67 | 657309.4.1808_18.peg | -
CITRAMALS: citramalate synthase | Acetyl-CoA + H2O + Pyruvate => (R)-2-Methylmalate + CoA + H+ | cytosol | - | 657309.4.273.peg | -
IPMD2: (2R,3S)-3-methylmalate:NAD+ oxidoreductase | D-erythro-3-Methylmalate + NAD+ => 2-Oxobutanoate + CO2 + NADH | cytosol | - | 657309.4.272.peg | -
ACHBPL: (S)-2-Aceto-2-hydroxybutanoate pyruvate-lyase (carboxylating) | 2-Oxobutanoate + Hydroxy ethyl Thiamin diphosphate <=> (S)-2-Aceto-2-hydroxybutanoate + Thiamine diphosphate | cytosol | 2.2.1.6 | 657309.4.4803_6.peg or 657309.4.4804_7.peg | -
2AHBUTI: (S)-2-Aceto-2-hydroxybutanoate isomerase | (S)-2-Aceto-2-hydroxybutanoate <=> (R)-3-Hydroxy-3-methyl-2-oxopentanoate | cytosol | 1.1.1.86, 5.4.99.3 | 657309.4.peg.4806 | -
23DHMPO: (R)-2,3-Dihydroxy-3-methylpentanoate:NADP+ oxidoreductase | (R)-2,3-Dihydroxy-3-methylpentanoate + NADP+ <=> (R)-3-Hydroxy-3-methyl-2-oxopentanoate + H+ + NADPH | cytosol | 1.1.1.86 | 657309.4.peg.4806 | -
KARA2: ketol-acid reductoisomerase (2-Acetolactate) | (S)-2-Aceto-2-hydroxybutanoate + H+ + NADPH <=> (R)-2,3-Dihydroxy-3-methylpentanoate + NADP+ | cytosol | 1.1.1.86 | 657309.4.4806.peg | -
DHAD2: Dihydroxy-acid dehydratase (2,3-dihydroxy-3-methylpentanoate) | (R)-2,3-Dihydroxy-3-methylpentanoate => 3-methyl-2-oxopentanoate + H2O | cytosol | 4.2.1.9 | 657309.4.4802.peg | -
ACLS_a: pyruvatethiamin diphosphate acetaldehydetransferase | H+ + Pyruvate + Thiamine diphosphate => CO2 + Hydroxy ethyl Thiamin diphosphate | cytosol | 2.2.1.6 | 657309.4.peg.4803 and 657309.4.peg.4804 | -
ACLS_b: 2-Acetolactate pyruvate-lyase (carboxylating) | (S)-2-Acetolactate + Thiamine diphosphate <=> Hydroxy ethyl Thiamin diphosphate + Pyruvate | cytosol | 2.2.1.6 | 657309.4.4803_6.peg or 657309.4.4804_7.peg | -
IPMDr: 3-isopropylmalate dehydrogenase (EC 1.1.1.85) | 3-Carboxy-2-hydroxy-4-methylpentanoate + NAD+ <=> 3-Carboxy-4-methyl-2-oxopentanoate + H+ + NADH | cytosol | 1.1.1.85 | 657309.4.272.peg | -
OMCDC: 2-Oxo-4-methyl-3-carboxypentanoate decarboxylation | 3-Carboxy-4-methyl-2-oxopentanoate + H+ => 4-methyl-2-oxopentanoate + CO2 | cytosol | 1.1.1.85 | - | -
IPPMIa: 3-isopropylmalate dehydratase | 3-Carboxy-2-hydroxy-4-methylpentanoate <=> 2-Isopropylmaleate + H2O | cytosol | 4.2.1.33 | 657309.4.274_16.peg or 657309.4.275_15.peg | -
IPPMIb: 2-isopropylmalate hydratase | 2-Isopropylmaleate + H2O <=> 3-Carboxy-3-hydroxy-4-methylpentanoate | cytosol | 4.2.1.33 | 657309.4.274_16.peg or 657309.4.275_15.peg | -
KARA1: ketol-acid reductoisomerase (2,3-dihydroxy-3-methylbutanoate) | (R)-2,3-Dihydroxy-3-methylbutanoate + NADP+ <=> (S)-2-Acetolactate + H+ + NADPH | cytosol | 1.1.1.86 | 657309.4.4806.peg | -
ALACI: (S)-2-Acetolactate isomerase | (S)-2-Acetolactate <=> 2-Oxo-3-hydroxyisovalerate | cytosol | 5.4.99.3, 1.1.1.86 | 657309.4.4806.peg | -
KARA3: ketol-acid reductoisomerase (2,3-dihydroxy-3-methylbutanoate) | (R)-2,3-Dihydroxy-3-methylbutanoate + NADP+ <=> 2-Oxo-3-hydroxyisovalerate + H+ + NADPH | cytosol | 1.1.1.86 | 657309.4.4806.peg | -
LEUO: Leucine oxidation by gut bacteria | 2 H2O + 3 L-leucine => CO2 + 2 Isocaproate + Isovalerate, 3-Methylbutanoate + 3 Ammonium | cytosol | - | - | -
MMCD: Methylmalonyl Coenzyme A Decarboxylase | H+ + (S)-methylmalonyl-CoA(5-) => CO2 + Propanoyl-CoA | cytosol | 4.1.1.9 | 657309.4.peg.3673 and 657309.4.peg.3677 | -
VALO: Valine oxidation by gut bacteria | 4 H2O + 5 L-valine => CO2 + H+ + 6 Isobutyrate, 2-Methylpropanoate + 5 Ammonium | cytosol | - | - | -